# Histidine metabolism - Burkholderia pseudomallei MSHR511
KEGG pathway bpsm00340
Organism: Burkholderia pseudomallei MSHR511 (Prokaryotes > Bacteria > Betaproteobacteria > Burkholderia)
The steps and any description are KEGG's general ones. This genome's genes are matched to them by orthology.
Class: Metabolism > Amino acid metabolism

## Histidine biosynthesis, PRPP => histidine (module M00026, complete in this genome)
1. 5-Phospho-alpha-D-ribose 1-diphosphate <=> 1-(5-Phospho-D-ribosyl)-ATP. 1-(5-Phospho-D-ribosyl)-ATP + Diphosphate <=> ATP + 5-Phospho-alpha-D-ribose 1-diphosphate (R01071, EC 2.4.2.17). Catalysed by ATP phosphoribosyltransferase: hisG (BBQ_154); ATP phosphoribosyltransferase regulatory subunit: hisZ (BBQ_1393).
2. 1-(5-Phospho-D-ribosyl)-ATP => Phosphoribosyl-AMP. 1-(5-Phospho-D-ribosyl)-ATP + H2O <=> Phosphoribosyl-AMP + Diphosphate (R04035, EC 3.6.1.31). Catalysed by phosphoribosyl-ATP pyrophosphohydrolase: hisE (BBQ_163).
3. Phosphoribosyl-AMP => 5-(5-Phospho-D-ribosylaminoformimino)-1-(5-phosphoribosyl)-imidazole-4-carboxamide. Phosphoribosyl-AMP + H2O <=> 5-(5-Phospho-D-ribosylaminoformimino)-1-(5-phosphoribosyl)-imidazole-4-carboxamide (R04037, EC 3.5.4.19). Catalysed by phosphoribosyl-AMP cyclohydrolase: BBQ_162.
4. 5-(5-Phospho-D-ribosylaminoformimino)-1-(5-phosphoribosyl)-imidazole-4-carboxamide <=> N-(5'-Phospho-D-1'-ribulosylformimino)-5-amino-1-(5''-phospho-D-ribosyl)-4-imidazolecarboxamide (R04640, EC 5.3.1.16). Catalysed by phosphoribosylformimino-5-aminoimidazole carboxamide ribotide isomerase: hisA (BBQ_160).
5. N-(5'-Phospho-D-1'-ribulosylformimino)-5-amino-1-(5''-phospho-D-ribosyl)-4-imidazolecarboxamide => D-erythro-1-(Imidazol-4-yl)glycerol 3-phosphate. N-(5'-Phospho-D-1'-ribulosylformimino)-5-amino-1-(5''-phospho-D-ribosyl)-4-imidazolecarboxamide + L-Glutamine <=> D-erythro-1-(Imidazol-4-yl)glycerol 3-phosphate + 1-(5'-Phosphoribosyl)-5-amino-4-imidazolecarboxamide + L-Glutamate (R04558, EC 4.3.2.10). Catalysed by imidazole glycerol-phosphate synthase subunit HisF: hisF (BBQ_161); imidazole glycerol-phosphate synthase subunit HisH: hisH (BBQ_159).
6. D-erythro-1-(Imidazol-4-yl)glycerol 3-phosphate => 3-(Imidazol-4-yl)-2-oxopropyl phosphate. D-erythro-1-(Imidazol-4-yl)glycerol 3-phosphate <=> 3-(Imidazol-4-yl)-2-oxopropyl phosphate + H2O (R03457, EC 4.2.1.19). Catalysed by imidazoleglycerol-phosphate dehydratase: BBQ_157.
7. 3-(Imidazol-4-yl)-2-oxopropyl phosphate <=> L-Histidinol phosphate. L-Histidinol phosphate + 2-Oxoglutarate <=> 3-(Imidazol-4-yl)-2-oxopropyl phosphate + L-Glutamate (R03243, EC 2.6.1.9). Catalysed by histidinol-phosphate aminotransferase: hisC (BBQ_156), BBQ_5429, hisC (BBQ_2887).
8. L-Histidinol phosphate => L-Histidinol. Reaction R03013. No gene is listed for this step.
9. L-Histidinol => L-Histidinal. L-Histidinol + NAD+ <=> L-Histidinal + NADH + H+ (R03012, EC 1.1.1.23). Catalysed by histidinol dehydrogenase: hisD (BBQ_155).
10. L-Histidinal => L-Histidine. L-Histidinal + H2O + NAD+ <=> L-Histidine + NADH + H+ (R01163, EC 1.1.1.23). Catalysed by histidinol dehydrogenase: hisD.

## Histidine degradation, histidine => N-formiminoglutamate => glutamate (module M00045, complete in this genome)
1. L-Histidine => Urocanate. L-Histidine <=> Urocanate + Ammonia (R01168, EC 4.3.1.3). Catalysed by histidine ammonia-lyase: BBQ_1553, hutH (BBQ_967).
2. Urocanate => 4-Imidazolone-5-propanoate. 4-Imidazolone-5-propanoate <=> Urocanate + H2O (R02914, EC 4.2.1.49). Catalysed by urocanate hydratase: hutU (BBQ_1555), hutU (BBQ_969).
3. 4-Imidazolone-5-propanoate => N-Formimino-L-glutamate. 4-Imidazolone-5-propanoate + H2O <=> N-Formimino-L-glutamate (R02288, EC 3.5.2.7). Catalysed by imidazolonepropionase: hutI (BBQ_971).
4. N-Formimino-L-glutamate => N-Formyl-L-glutamate. N-Formimino-L-glutamate + H2O <=> N-Formyl-L-glutamate + Ammonia (R02286, EC 3.5.3.13). Catalysed by formimidoylglutamate deiminase: hutF (BBQ_972).
5. N-Formyl-L-glutamate => L-Glutamate. N-Formyl-L-glutamate + H2O <=> Formate + L-Glutamate (R00525, EC 3.5.1.68). Catalysed by N-formylglutamate deformylase: hutG (BBQ_973).

## Further reactions
  L-Histidine => Hercynine. L-Histidine + 3 S-Adenosyl-L-methionine + H+ <=> Hercynine + 3 S-Adenosyl-L-homocysteine (R01169, EC 2.1.1.44). Catalysed by L-histidine Nalpha-methyltransferase: egtD (BBQ_5478).
  Imidazole-4-acetaldehyde => Imidazole-4-acetate. Imidazole-4-acetaldehyde + NAD+ + H2O <=> Imidazole-4-acetate + NADH + H+ (R04065, EC 1.2.1.3). Catalysed by aldehyde dehydrogenase (NAD+): BBQ_2427, BBQ_1421.

## Modules complete in this genome
  Histidine biosynthesis, PRPP => histidine (M00026)
  Histidine degradation, histidine => N-formiminoglutamate => glutamate (M00045)
